AGORA2 Salmonella enterica subsp enterica serovar Heidelberg str B182: Vitamin A metabolism
Organism: Salmonella enterica subsp enterica serovar Heidelberg str B182
4 reactions and 9 genes.

1. Retinol Dehydrogenase (All-Trans), EC 1.1.1.1, 1.1.1.105
   Nicotinamide adenine dinucleotide + All-trans-Retinol ⇌ proton + Nicotinamide adenine dinucleotide - reduced + All-trans-Retinal  (cytosol)
   Genes: WP_000864920.1 or SU5_RS02925 or SU5_RS11665 or WP_000152574.1 or SU5_RS12585

2. Retinol Isomerase (11-Cis), EC 5.2.1.7
   All-trans-Retinol ⇌ 11-cis-retinol  (cytosol)
   Genes: WP_001216339.1

3. Long-Chain-Alcohol O-Fatty-Acyltransferase, EC 2.3.1.75, 2.3.1.76, 2.3.1.135
   Palmitoyl-CoA (n-C16:0CoA) + 11-cis-retinol ⇌ 11-Cis-Retinyl-Palmitate + Coenzyme A  (cytosol)
   Genes: WP_000086692.1 or SU5_RS15550 or WP_000582915.1

4. Acyl-CoA:retinol O-acyltransferase
   Acyl coenzyme A + All-trans-Retinol ⇌ Retinyl Ester + Coenzyme A + proton  (cytosol)
   Genes: WP_000086692.1 or WP_000582915.1 or SU5_RS15550